AAA044N04_SEED_model (joshamilton/Hamilton_acI_2017): Porphyrin and chlorophyll metabolism
Organism: an organism or community that the file does not name
4 reactions and 4 genes.
The model file names no subsystems; reactions are grouped by the subsystem or pathway that their identifiers have in BiGG, VMH, KEGG or MetaCyc, so a group may be only a fragment of its pathway.

1. (S)-4-Amino-5-oxopentanoate 4,5-aminomutase (rxn01629_c0), EC 5.4.3.8
   5-Aminolevulinate <-> L-Glutamate1-semialdehyde  (cytosol_0)
   Genes: AAA044N04_CDS_1875

2. Heme O synthase (rxn08707_c0), EC 2.5.1.-
   Heme + H2O + Farnesyldiphosphate <-> PPi + hemeO  (cytosol_0)
   Genes: AAA044N04_CDS_2228

3. L-Glutamate:tRNA(Glu) ligase (AMP-forming) (rxn06937_c0), EC 6.1.1.24
   H+ + ATP + tRNA-Glu + L-Glutamate -> AMP + L-Glutamyl-tRNA-Glu + PPi  (cytosol_0)
   Genes: AAA044N04_CDS_2416

4. Coproporphyrinogen:oxygen oxidoreductase(decarboxylating) (rxn02303_c0), EC 1.3.3.3
   2 H+ + CoproporphyrinogenIII + O2 <-> 2 H2O + 2 CO2 + ProtoporphyrinogenIX  (cytosol_0)
   Genes: AAA044N04_CDS_2388